C_beijerinckii_791 (DriesClose/Validation-PaRMMoSaHN): phosphate acquisition
Organism: an organism or community that the file does not name
5 reactions and 1 gene.

reaction | equation | compartment | EC | gene rule | PMID
rxn00088_c0: NADP+ 2'-phosphohydrolase | H2O + NADP => Phosphate + NAD | cytosol | 3.1.3.2 | HFBJIN_02125 | -
rxn00391_c0: Riboflavin-5-phosphate phosphohydrolase (acid optimum) | H2O + FMN => Phosphate + Riboflavin | cytosol | 3.1.3.2 | HFBJIN_02125 | -
rxn00743_c0: Glycerone phosphate phosphohydrolase (alkaline optimum) | H2O + Glycerone-phosphate => Phosphate + Glycerone | cytosol | 3.1.3.2 | HFBJIN_02125 | -
rxn01539_c0: thiamin monophosphate phosphohydrolase | H2O + Thiamine phosphate => Phosphate + Thiamin | cytosol | 3.1.3.2 | HFBJIN_02125 | -
rxn02166_c0: 4-Nitrophenyl phosphate phosphohydrolase | H2O + 4-Nitrophenyl phosphate => Phosphate + PNP | cytosol | 3.1.3.2 | HFBJIN_02125 | -